Arginine and proline metabolism in Eubacterium yurii subsp margaretiae ATCC 43715
Subsystem of EMBL GEMs Eubacterium yurii subsp margaretiae ATCC 43715, a genome-scale metabolic model of Eubacterium yurii subsp margaretiae ATCC 43715. It holds 9 reactions and 4 genes.
The model file names no subsystems; reactions are grouped by the subsystem or pathway that their identifiers have in BiGG, VMH, KEGG or MetaCyc, so a group may be only a fragment of its pathway.

1. Carbamoyl-phosphate synthase (glutamine-hydrolysing), EC 6.3.5.5
   2 ATP + L-Glutamine + H2O + Bicarbonate => 2 ADP + Carbamoyl phosphate + L-Glutamate + 2 H+ + Phosphate  (cytosol)

2. Ornithine carbamoyltransferase, EC 2.1.3.3
   Carbamoyl phosphate + Ornithine <=> L-Citrulline + H+ + Phosphate  (cytosol)
   Genes: WP_005364643.1

3. Glutamate 5-kinase, EC 2.7.2.11
   ATP + L-Glutamate => ADP + L-Glutamate 5-phosphate  (cytosol)
   Genes: WP_005367495.1

4. Glutamate-5-semialdehyde dehydrogenase, EC 1.2.1.41
   L-Glutamate 5-phosphate + H+ + NADPH => L-Glutamate 5-semialdehyde + NADP+ + Phosphate  (cytosol)
   Genes: WP_040445309.1

5. L-glutamate 5-semialdehyde dehydratase (spontaneous)
   L-Glutamate 5-semialdehyde => 1-Pyrroline-5-carboxylate + H+ + H2O  (cytosol)
   Genes: none (spontaneous)

6. Pyrroline-5-carboxylate reductase, EC 1.5.1.2
   1-Pyrroline-5-carboxylate + 2 H+ + NADPH => NADP+ + L-Proline  (cytosol)
   Genes: WP_005367494.1

7. Pyrroline-5-carboxylate reductase(nadh), EC 1.5.99.8
   1-Pyrroline-5-carboxylate + 2 H+ + NADH => NAD+ + L-Proline  (cytosol)
   Genes: WP_005367494.1

8. Gamma-hydroxybutyrate dehydrogenase (NADH), EC 1.1.1.61
   H+ + NADH + Succinic semialdehyde <=> Gamma-hydroxybutyrate + NAD+  (cytosol)

9. Ornithine transaminase, EC 2.6.1.13
   2-Oxoglutarate + Ornithine => L-Glutamate + L-Glutamate 5-semialdehyde  (cytosol)

Genes: WP_040445309.1, WP_005367495.1, WP_005364643.1, WP_005367494.1